L_lactis_310 (DriesClose/Validation-PaRMMoSaHN): D-sorbitol degradation I
Organism: an organism or community that the file does not name
5 reactions and 3 genes.

1. D-Glucitol:NAD+ 2-oxidoreductase (rxn00634_c0), EC 1.1.1.14
   NAD + Sorbitol <=> H+ + NADH + D-Fructose  (cytosol)
   Genes: MAHDIM_05650
   KEGG R00875; MetaNetX MNXR104283

2. ATP:D-fructose 6-phosphotransferase (rxn00547_c0), EC 2.7.1.4
   ATP + D-Fructose => H+ + ADP + D-fructose-6-phosphate  (cytosol)
   Genes: MAHDIM_03950 or MAHDIM_08080
   KEGG R00760; MetaNetX MNXR106668

3. ATP:D-fructose 6-phosphotransferase (rxn15081_c0), EC 2.7.1.4
   ATP + D-Fructose => H+ + ADP + 6-O-phosphonato-beta-D-fructofuranose  (cytosol)
   Genes: MAHDIM_03950 or MAHDIM_08080

4. L-iditol:NAD+ 2-oxidoreductase (rxn04943_c0), EC 1.1.1.14
   NAD + L-Iditol <=> H+ + NADH + L-Sorbose  (cytosol)
   Genes: MAHDIM_05650
   KEGG R07145; MetaNetX MNXR110845

5. ATP:D-fructose 6-phosphotransferase (rxn15435_c0), EC 2.7.1.4
   ATP + FRUCTOSE => H+ + ADP + 6-O-phosphonato-beta-D-fructofuranose  (cytosol)
   Genes: MAHDIM_03950 or MAHDIM_08080